SRR9206407.asm1 (Gibbons-Lab/2021_microbiome_course_data): Stickland Reaction
Organism: an organism or community that the file does not name
3 reactions and 2 genes.
The model file names no subsystems; reactions are grouped by the subsystem or pathway that their identifiers have in BiGG, VMH, KEGG or MetaCyc, so a group may be only a fragment of its pathway.

1. Branched-chain-amino-acid transaminase (ILETA2)
   (S)-3-Methyl-2-oxopentanoate + L-Glutamate <-> 2-Oxoglutarate + L-Isoleucine  (cytosol)
   Genes: k141_9_26

2. OIVD2E
   (S)-3-Methyl-2-oxopentanoate + CoA + 4 H+ + NAD+ -> CO2 + 2-methylbutanoyl-CoA + NADH  (cytosol)

3. VOR2bE
   3-Methyl-2-oxobutanoate + CoA + Oxidized ferredoxin -> CO2 + Reduced ferredoxin + H+ + Isobutyryl-CoA  (cytosol)
   Genes: k141_16_18

Genes: k141_9_26, k141_16_18